Terpenoid backbone biosynthesis in Plasmodium falciparum 3D7
Subsystem of pfal_GII (Chenmengpin/computational-biology), a genome-scale metabolic model of Plasmodium falciparum 3D7. It holds 11 reactions and 3 genes.

- 8 Isopentenyldiphosphate + trans,trans,cis-Geranylgeranyldiphosphate -> Dodecaprenyldiphosphate + 8 Diphosphate in the cytosol. Dodecaprenyl-diphosphate synthase, no gene assigned.
- Dodecaprenyldiphosphate + H+ + Nicotinamideadeninedinucleotidephosphate-reduced <-> Dolichol(12subunits)diphosphate + Nicotinamideadeninedinucleotidephosphate in the cytosol. Dodecaprenyl-diphosphate reductase, no gene assigned.
- H+ + Nicotinamideadeninedinucleotidephosphate-reduced + Undecaprenyldiphosphate <-> Dolichol(11subunits)diphosphate + Nicotinamideadeninedinucleotidephosphate in the cytosol. undecaprenyl-diphosphate reductase, no gene assigned.
- Isopentenyldiphosphate <-> Dimethylallyldiphosphate in the cytosol. isopentenyl-diphosphate D-isomerase (EC 5.3.3.2), no gene assigned.
- Dimethylallyldiphosphate + Isopentenyldiphosphate -> Geranyldiphosphate + Diphosphate in the cytosol. dimethylallyltranstransferase (EC 2.5.1.1), encoded by FPPS/GGPPS.
- Geranyldiphosphate + Isopentenyldiphosphate -> Farnesyldiphosphate + Diphosphate in the cytosol. geranyltranstransferase (EC 2.5.1.10), encoded by FPPS/GGPPS.
- Farnesyldiphosphate + Isopentenyldiphosphate -> Geranylgeranyldiphosphate + Diphosphate in the cytosol. farnesyltranstransferase (EC 2.5.1.29), encoded by FTB.
- Geranylgeranyldiphosphate + Isopentenyldiphosphate -> all-trans-Pentaprenyldiphosphate + Diphosphate in the cytosol. geranylgeranyltranstransferase (EC 2.5.1.81), encoded by OPP.
- Isopentenyldiphosphate + all-trans-Pentaprenyldiphosphate -> all-trans-Hexaprenyldiphosphate + Diphosphate in the cytosol. trans-pentaprenyltranstransferase (EC 2.5.1.-), encoded by OPP.
- all-trans-Hexaprenyldiphosphate + Isopentenyldiphosphate -> all-trans-Heptaprenyldiphosphate + Diphosphate in the cytosol. trans-hexaprenyltranstransferase (EC 2.5.1.-), encoded by OPP.
- all-trans-Heptaprenyldiphosphate + Isopentenyldiphosphate -> all-trans-Octaprenyldiphosphate + Diphosphate in the cytosol. trans-heptaprenyltranstransferase, encoded by OPP.